# 2-Oxocarboxylic acid metabolism - Treponema putidum
KEGG pathway tpk01210
Organism: Treponema putidum (Prokaryotes > Bacteria > Spirochaetota > Treponema)
Projected from a reference pathway through KEGG orthologs, so not all of it need apply to this organism.
Class: Pathway map

Pyruvate oxidation, pyruvate => acetyl-CoA (module M00307, complete in this genome)
Step 1: Pyruvate + Thiamin diphosphate => 2-(alpha-Hydroxyethyl)thiamine diphosphate. Reaction R00014. No gene is listed for this step.
Step 2: 2-(alpha-Hydroxyethyl)thiamine diphosphate + Enzyme N6-(lipoyl)lysine => [Dihydrolipoyllysine-residue acetyltransferase] S-acetyldihydrolipoyllysine + Thiamin diphosphate. Reaction R03270. No gene is listed for this step.
Step 3: [Dihydrolipoyllysine-residue acetyltransferase] S-acetyldihydrolipoyllysine => Acetyl-CoA + Enzyme N6-(dihydrolipoyl)lysine. Reaction R02569. No gene is listed for this step.
* Alternative to steps 1-3: Pyruvate => Acetyl-CoA. Pyruvate + CoA + NAD+ <=> Acetyl-CoA + CO2 + NADH + H+ (R00209, EC 1.2.1.104). Catalysed by dihydrolipoyl dehydrogenase: JO40_11460. Alternatively: 2 Reduced ferredoxin + Acetyl-CoA + CO2 + 2 H+ <=> 2 Oxidized ferredoxin + Pyruvate + CoA (R01196, EC 1.2.7.1). Catalysed by pyruvate-ferredoxin/flavodoxin oxidoreductase: JO40_00415, JO40_01255. Alternatively: Pyruvate + CoA + Oxidized flavodoxin <=> Acetyl-CoA + CO2 + Reduced flavodoxin (R10866, EC 1.2.8.1). Catalysed by pyruvate-ferredoxin/flavodoxin oxidoreductase: JO40_00415, JO40_01255.
Step 4: Enzyme N6-(dihydrolipoyl)lysine => Enzyme N6-(lipoyl)lysine. Enzyme N6-(dihydrolipoyl)lysine + NAD+ <=> Enzyme N6-(lipoyl)lysine + NADH + H+ (R07618, EC 1.8.1.4). Catalysed by dihydrolipoyl dehydrogenase: JO40_11460.

Further reactions
* L-Glutamate => N-Acetyl-L-glutamate. Acetyl-CoA + L-Glutamate <=> CoA + N-Acetyl-L-glutamate (R00259, EC 2.3.1.1). Catalysed by N-acetylglutamate synthase: JO40_06040.
* 2-Oxoglutarate => Succinyl-CoA. 2-Oxoglutarate + CoA + NAD+ <=> Succinyl-CoA + CO2 + NADH + H+ (R08549, EC 1.2.1.105). Catalysed by dihydrolipoyl dehydrogenase: JO40_11460.
* 2-Oxoadipate => Glutaryl-CoA. 2-Oxoadipate + CoA + NAD+ <=> Glutaryl-CoA + CO2 + NADH + H+ (R01933, EC 1.2.1.-). Catalysed by dihydrolipoyl dehydrogenase: JO40_11460.
* 3-Methyl-2-oxobutanoic acid => 2-Methylpropanoyl-CoA. 3-Methyl-2-oxobutanoic acid + CoA + NAD+ <=> 2-Methylpropanoyl-CoA + CO2 + NADH + H+ (R01210, EC 1.2.1.25). Catalysed by dihydrolipoyl dehydrogenase: JO40_11460.
* (S)-3-Methyl-2-oxopentanoic acid => (S)-2-Methylbutanoyl-CoA. (S)-3-Methyl-2-oxopentanoic acid + CoA + NAD+ <=> (S)-2-Methylbutanoyl-CoA + CO2 + NADH + H+ (R03171, EC 1.2.1.25). Catalysed by dihydrolipoyl dehydrogenase: JO40_11460.
* 4-Methyl-2-oxopentanoate => 3-Methylbutanoyl-CoA. 4-Methyl-2-oxopentanoate + CoA + NAD+ <=> 3-Methylbutanoyl-CoA + CO2 + NADH + H+ (R01651, EC 1.2.1.25). Catalysed by dihydrolipoyl dehydrogenase: JO40_11460.

Modules complete in this genome
* Pyruvate oxidation, pyruvate => acetyl-CoA (M00307)
